One subsystem of AGORA2 Bacteroides sp 1 1 14, a genome-scale metabolic model of Bacteroides sp 1 1 14, version 2.01: 11 reactions and 26 genes.

- Maltose + maltotriose → D-glucose + Maltotetraose in the cytosol. Amylomaltase (maltotriose) (EC 2.4.1.25), encoded by 469585.3.peg.688.
- H2O + alpha-Methyl-D-glucoside ⇌ D-glucose + methanol in the cytosol. beta-glucosidase (methyl-alpha-D-glucoside) (EC 3.2.1.21), encoded by (469585.3.peg.2569 and 469585.3.peg.2570 and 469585.3.peg.3917) or 469585.3.peg.3782 or 469585.3.peg.3933 or (469585.3.peg.4350 and 469585.3.peg.4351 and 469585.3.peg.4352 and 469585.3.peg.4355).
- H2O + beta-Methylglucoside ⇌ D-glucose + methanol in the cytosol. beta-glucosidase (EC 3.2.1.21), encoded by (469585.3.peg.2569 and 469585.3.peg.2570 and 469585.3.peg.3917) or 469585.3.peg.3782 or 469585.3.peg.3933 or (469585.3.peg.4350 and 469585.3.peg.4351 and 469585.3.peg.4352 and 469585.3.peg.4355).
- Maltose + Maltotetraose → D-glucose + maltopentaose in the cytosol. Amylomaltase (maltotetraose) (EC 2.4.1.25), encoded by 469585.3.peg.688.
- Maltose + maltopentaose → D-glucose + Maltohexaose in the cytosol. Amylomaltase (maltopentaose) (EC 2.4.1.25), encoded by 469585.3.peg.688.
- Maltose + Maltohexaose → D-glucose + maltoheptaose in the cytosol. Amylomaltase (maltohexaose) (EC 2.4.1.25), encoded by 469585.3.peg.688.
- cellobiose + H2O → 2 D-glucose in the cytosol. 1,4-beta-D-Glucan glucohydrolase (EC 3.2.1.21), encoded by (469585.3.peg.2569 and 469585.3.peg.2570 and 469585.3.peg.3917) or 469585.3.peg.3782 or 469585.3.peg.3933 or (469585.3.peg.4350 and 469585.3.peg.4351 and 469585.3.peg.4352 and 469585.3.peg.4355).
- H2O + Sucrose 6-phosphate → D-Fructose + D-Glucose 6-phosphate in the cytosol. beta-fructofuranosidase (EC 3.2.1.26), encoded by 469585.3.peg.2913 or 469585.3.peg.4374.
- Glycogen + H+ + phosphate ⇌ D-Glucose 1-phosphate + glycogen(n-1) in the cytosol. Glycogen phosphorylase (EC 2.4.1.1), encoded by 469585.3.peg.4014.
- H2O + Maltose → 2 D-glucose in the cytosol. Alpha-Glucosidase (EC 3.2.1.20), encoded by 469585.3.peg.1171 or 469585.3.peg.1425 or 469585.3.peg.1606 or 469585.3.peg.2393 or 469585.3.peg.3601 or (469585.3.peg.3784 and 469585.3.peg.4949) or (469585.3.peg.3793 and 469585.3.peg.3794) or 469585.3.peg.3911 or 469585.3.peg.3916 or 469585.3.peg.769.
- Acetyl-CoA + Maltose ⇌ Acetyl-maltose + CoA in the cytosol. maltose O-acetyltransferase (EC 2.3.1.79), encoded by 469585.3.peg.1642.

Subsystem: Starch and sucrose metabolism